Phospholipid Biosynthesis CL(16:1(9Z)/15:0cycw5/15:0cycw5/19:0cycw7) (SMP0121767, PW123075)

Organism: Pseudomonas aeruginosa
Category: Metabolite Pathway / Metabolic
Propagated by homology from SMP0001457

Summary
Phospholipids are membrane components in P. aeruginosa. All phospholipids contain sn-glycerol-3-phosphate esterified with fatty acids at the sn-1 and sn-2 positions. The reaction starts from a glycerone phosphate (dihydroxyacetone phosphate) produced in glycolysis. The glycerone phosphate is transformed into an sn-glycerol 3-phosphate (glycerol 3 phosphate) by NADPH-driven glycerol-3-phosphate dehydrogenase. sn-Glycerol 3-phosphate is transformed to a 1-acyl-sn-glycerol 3-phosphate (lysophosphatidic acid). This can be achieved by an sn-glycerol-3-phosphate acyltransferase that interacts either with a long-chain acyl-CoA or with an acyl-[acp]. The 1-acyl-sn-glycerol 3-phosphate is transformed into a 1,2-diacyl-sn-glycerol 3-phosphate (phosphatidic acid) through a 1-acylglycerol-3-phosphate O-acyltransferase. This compound is then converted into a CPD-diacylglycerol through a CTP phosphatidate cytididyltransferase. CPD-diacylglycerol can be transformed either into an L-1-phosphatidylserine or an L-1-phosphatidylglycerol-phosphate through a phosphatidylserine synthase or a phosphatidylglycerophosphate synthase, respectively. The L-1-phosphatidylserine transforms into L-1-phosphatidylethanolamine through a phosphatidylserine decarboxylase. On the other hand, L-1-phosphatidylglycerol-phosphate gets transformed into an L-1-phosphatidyl-glycerol through a phosphatidylglycerophosphatase. These 2 products combine to produce a cardiolipin and an ethanolamine. The L-1 phosphatidyl-glycerol can also interact with cardiolipin synthase resulting in a glycerol and a cardiolipin.

Proteins
Cardiolipin synthase A (clsA, B7V5T6); acyl-[acp]; Phosphatidylserine decarboxylase proenzyme (psd, A6VD70); Glycerol-3-phosphate acyltransferase (plsB, B7V2U0)

Metabolites
9,10-Methylenetetradecanoyl-CoA; CDP-DG(15:0cycw5/19:0cycw7); CDP-DG(16:1(9Z)/15:0cycw5); CL(16:1(9Z)/15:0cycw5/15:0cycw5/19:0cycw7); Carbon dioxide; Coenzyme A; Cytidine monophosphate; Cytidine triphosphate; Dihydroxyacetone phosphate; Ethanolamine; Glycerol; Glycerol 3-phosphate; Hydrogen Ion; L-Serine; LPA(16:1(9Z)/0:0); NADP; NADPH; PA(16:1(9Z)/15:0cycw5); PE(16:1(9Z)/15:0cycw5); PG(15:0cycw5/19:0cycw7); PG(16:1(9Z)/15:0cycw5); PGP(15:0cycw5/19:0cycw7); PS(16:1(9Z)/15:0cycw5); Palmitoleyl-CoA; Phosphate; Pyrophosphate; Water; a holo-[acyl-carrier protein]

Reactions and transport
1. Dihydroxyacetone phosphate + Hydrogen Ion + NADPH => NADP + Glycerol 3-phosphate; catalysed by glycerol-3-phosphate dehydrogenase (aerobic); EC 1.1.1.94
2. Palmitoleyl-CoA + Glycerol 3-phosphate => Coenzyme A + LPA(16:1(9Z)/0:0); catalysed by Glycerol-3-phosphate acyltransferase (plsB)
3. LPA(16:1(9Z)/0:0) + acyl-[acp] => a holo-[acyl-carrier protein] + PA(16:1(9Z)/15:0cycw5); EC 2.3.1.51
4. Cytidine triphosphate + Hydrogen Ion + PA(16:1(9Z)/15:0cycw5) => Pyrophosphate + CDP-DG(16:1(9Z)/15:0cycw5)
5. L-Serine + CDP-DG(16:1(9Z)/15:0cycw5) => Cytidine monophosphate + Hydrogen Ion + PS(16:1(9Z)/15:0cycw5)
6. Hydrogen Ion + PS(16:1(9Z)/15:0cycw5) => Carbon dioxide + PE(16:1(9Z)/15:0cycw5); catalysed by Phosphatidylserine decarboxylase proenzyme (psd)
7. LPA(16:1(9Z)/0:0) + 9,10-Methylenetetradecanoyl-CoA => Coenzyme A + PA(16:1(9Z)/15:0cycw5)
8. acyl-[acp] + Glycerol 3-phosphate => a holo-[acyl-carrier protein] + LPA(16:1(9Z)/0:0); catalysed by Glycerol-3-phosphate acyltransferase (plsB); EC 2.3.1.15
9. CDP-DG(15:0cycw5/19:0cycw7) + Glycerol 3-phosphate => Cytidine monophosphate + Hydrogen Ion + PGP(15:0cycw5/19:0cycw7); EC 2.7.8.5
10. Water + PGP(15:0cycw5/19:0cycw7) => PG(15:0cycw5/19:0cycw7) + Phosphate; catalysed by phosphatidylglycerophosphatase
11. PG(16:1(9Z)/15:0cycw5) + PG(15:0cycw5/19:0cycw7) => Glycerol + CL(16:1(9Z)/15:0cycw5/15:0cycw5/19:0cycw7); catalysed by cardiolipin synthase (clsA); EC 2.7.8.-
12. PG(15:0cycw5/19:0cycw7) + PE(16:1(9Z)/15:0cycw5) => Ethanolamine + CL(16:1(9Z)/15:0cycw5/15:0cycw5/19:0cycw7)

Linked pathways
Glycolysis and Pyruvate Dehydrogenase (SMP0000807) via Dihydroxyacetone phosphate

References
PMID 17038190, PMID 28767643, PMID 8654980, PMID 10984043, PMID 19047519